One subsystem of AGORA2 Campylobacter jejuni subsp jejuni LMG 23216, a genome-scale metabolic model of Campylobacter jejuni subsp jejuni LMG 23216, version 2.01: 6 reactions and 5 genes.

- gamma-Coniceine + Nicotinamide adenine dinucleotide phosphate - reduced <=> Coniine + Nicotinamide adenine dinucleotide phosphate in the cytosol. Gamma-Coniceine reductase, encoded by WP_002870869.1.
- anthranilate + Malonyl-CoA <=> Coenzyme A + N-Malonylanthranilate in the cytosol. Malonyl-CoA:anthranilate N-malonyltransferase, encoded by CJE100_RS02030.
- Nicotinamide adenine dinucleotide + (R)-Mandelate <=> Benzoylformate + proton + Nicotinamide adenine dinucleotide - reduced in the cytosol. (R)-mandelate:NAD+ 2-oxidoreductase, encoded by WP_002870587.1 or CJE100_RS06400.
- Water + Nicotinamide adenine dinucleotide + (R)-(+)-Citronellal <=> Citronellate + 2 proton + Nicotinamide adenine dinucleotide - reduced in the cytosol. (R)-(+)-Citronellal:NAD+ Oxidoreductase, encoded by WP_002870587.1 or CJE100_RS06400.
- Water + Nicotinamide adenine dinucleotide + (S)-3,7-Dimethyloct-6-enal <=> Citronellate + 2 proton + Nicotinamide adenine dinucleotide - reduced in the cytosol. (S)-(-)-Citronellal:NAD+ Oxidoreductase, encoded by CJE100_RS06400 or WP_002870587.1.
- S-Adenosyl-L-methionine + Apigenin <=> Acacetin + S-Adenosyl-L-homocysteine + proton in the cytosol. S-Adenosyl-L-methionine:5,7,4-trihydroxyflavone 4-O-methyltransferase, encoded by CJE100_RS05685.

Subsystem: Flavonoid, isoflavonoid, and polyphenol metabolism